Type I polyketide structures - Streptomyces sp. Go40/10
KEGG pathway stgo01052
Organism: Streptomyces sp. Go40/10 (Prokaryotes > Bacteria > Actinomycetota > Streptomyces)
Projected from a reference pathway through KEGG orthologs, so not all of it need apply to this organism.
Only part of this genome's gene assignments is listed here.
Class: Metabolism > Metabolism of terpenoids and polyketides

Genes
  KBP30_06830: rifamycin polyketide synthase modules 9 and 10 [K15673]
  KBP30_39950: ansamitocin polyketide synthase A [K16029]
